One subsystem of gapfilled_cpd00048_c0 (C-CoMP-STC/GEM-mit1002), a genome-scale metabolic model of an organism or community that the file does not name: 9 reactions and 6 genes.
The model file names no subsystems; reactions are grouped by the subsystem or pathway that their identifiers have in BiGG, VMH, KEGG or MetaCyc, so a group may be only a fragment of its pathway.

1. D-ribulose 5-phosphate formate-lyase (L-3,4-dihydroxybutan-2-one 4-phosphate-forming), EC 4.1.99.12
   D-Ribulose5-phosphate -> Formate + H+ + 3-4-dihydroxy-2-butanone4-phosphate  (cytosol)
   Genes: 2608

2. 5-amino-6-(D-ribitylamino)uracil butanedionetransferase, EC 2.5.1.78
   4--1-D-Ribitylamino-5-aminouracil + 3-4-dihydroxy-2-butanone4-phosphate -> 2 H2O + Phosphate + H+ + 6-7-Dimethyl-8--1-D-ribityllumazine  (cytosol)
   Genes: 2607

3. 6,7-Dimethyl-8-(1-D-ribityl)lumazine:6,7-dimethyl-8-(1-D-ribityl)lumazine 2,3-butanediyltransferase, EC 2.5.1.9
   H+ + 2 6-7-Dimethyl-8--1-D-ribityllumazine -> Riboflavin + 4--1-D-Ribitylamino-5-aminouracil  (cytosol)
   Genes: 2609

4. ATP:riboflavin 5'-phosphotransferase, EC 2.7.1.26
   ATP + Riboflavin -> ADP + FMN + H+  (cytosol)
   Genes: 2653

5. ATP:FMN adenylyltransferase, EC 2.7.7.2
   ATP + FMN -> PPi + FAD  (cytosol)
   Genes: 2653

6. GTP 7,8-8,9-dihydrolase (diphosphate-forming), EC 3.5.4.25
   3 H2O + GTP -> PPi + Formate + 3 H+ + 2,5-Diamino-6-(5'-phosphoribosylamino)-4-pyrimidineone  (cytosol)
   Genes: 138 or 2608

7. 2,5-Diamino-6-hydroxy-4-(5-phosphoribosylamino)-pyrimidine 2-aminohydrolase, EC 3.5.4.26
   H2O + H+ + 2,5-Diamino-6-(5'-phosphoribosylamino)-4-pyrimidineone -> NH3 + 5-Amino-6--5-phosphoribosylaminouracil  (cytosol)
   Genes: 2610

8. 5-amino-6-(5-phosphoribitylamino)uracil:NADP+ 1'-oxidoreductase, EC 1.1.1.193
   NADP + 5-Amino-6--5-phosphoribitylaminouracil <-> NADPH + H+ + 5-Amino-6--5-phosphoribosylaminouracil  (cytosol)
   Genes: 2610

9. 2,5-diamino-6-ribitylamino-4(3H)-pyrimidinone 5'-phosphate deaminase, EC 3.5.4.-
   H2O + H+ + 2,5-diamino-6-ribitylamino-4(3H)-pyrimidinone 5'-phosphate -> NH3 + 5-Amino-6--5-phosphoribitylaminouracil  (cytosol)
   Genes: 2610

Subsystem: Riboflavin metabolism